ROS detoxification in Helicobacter pylori Shi417
Subsystem of AGORA2 Helicobacter pylori Shi417, a genome-scale metabolic model of Helicobacter pylori Shi417, version 2.01. It holds 3 reactions and 7 genes.
Reactions are grouped by the subsystem they have in other AGORA2 strains.

reaction | equation | compartment | EC | gene rule | PMID
Superoxide Dismutase | 2 H+ + 2 superoxide -> Hydrogen peroxide + O2 | cytoplasm | 1.15.1.1 | HPSH417_RS04975 | -
hydrogen peroxide reductase (thioredoxin) | Hydrogen peroxide + Reduced thioredoxin -> 2 H2O + Oxidized thioredoxin | cytoplasm | 1.11.1.7 | HPSH417_RS07030 or HPSH417_RS03890 | -
Hydrogen-Peroxide:Hydrogen-Peroxide Oxidoreductase Ec:1.11.1.6 | 2 Hydrogen peroxide -> 2 H2O + O2 | cytoplasm | 1.11.1.6 | WP_000247397.1 or WP_000719629.1 or HPSH417_RS04160 or HPSH417_RS02270 or WP_000247397.1 or WP_000719629.1 or HPSH417_RS02270 or HPSH417_RS04160 | -